Galactose metabolism in Lactobacillus jensenii IM11
Subsystem of Lactobacillus jensenii IM11 (Tjmoutinho/Lactobacillus), a genome-scale metabolic model of Lactobacillus jensenii IM11. It holds 15 reactions and 16 genes.
The model file names no subsystems; reactions are grouped by the subsystem or pathway that their identifiers have in BiGG, VMH, KEGG or MetaCyc, so a group may be only a fragment of its pathway.

- UTP + D-Tagatose 6-phosphate ⇌ UDP + H+ + D-Tagatose 1,6-biphosphate in the cytosol. UTP:D-Tagatose 6-phosphate 1-phosphotransferase (EC 2.7.1.11), encoded by 1434652_._3_._peg_._772 or 1434652_._3_._peg_._773.
- CTP + D-Tagatose 6-phosphate ⇌ H+ + CDP + D-Tagatose 1,6-biphosphate in the cytosol. CTP:D-Tagatose 6-phosphate 1-phosphotransferase (EC 2.7.1.11), encoded by 1434652_._3_._peg_._772 or 1434652_._3_._peg_._773.
- ATP + D-Tagatose 6-phosphate ⇌ ADP + H+ + D-Tagatose 1,6-biphosphate in the cytosol. ATP:D-tagatose-6-phosphate 1-phosphotransferase (EC 2.7.1.11, 2.7.1.144, 2.7.1.56), encoded by 1434652_._3_._peg_._1476 or 1434652_._3_._peg_._132 or (1434652_._3_._peg_._772 or 1434652_._3_._peg_._773) or 1434652_._3_._peg_._1344.
- ITP + D-Tagatose 6-phosphate ⇌ H+ + IDP + D-Tagatose 1,6-biphosphate in the cytosol. ITP:D-Tagatose 6-phosphate 1-phosphotransferase (EC 2.7.1.11), encoded by 1434652_._3_._peg_._772 or 1434652_._3_._peg_._773.
- D-Galactonate → H2O + 2-Dehydro-3-deoxy-D-galactonate in the cytosol. D-Galactonate hydro-lyase (EC 4.2.1.6), encoded by 1434652_._3_._peg_._296 or 1434652_._3_._peg_._296.
- UDP-glucose ⇌ UDP-galactose in the cytosol. UDPglucose 4-epimerase (EC 5.1.3.2), encoded by 1434652_._3_._peg_._1343 or 1434652_._3_._peg_._798.
- UDP-galactose ⇌ UDP-D-galacto-1,4-furanose in the cytosol. UDP-D-galactopyranose furanomutase (EC 5.4.99.9), encoded by 1434652_._3_._peg_._258.
- UTP + D-Galactose 1-phosphate ⇌ PPi + UDP-galactose in the cytosol. UTP:alpha-D-galactose-1-phosphate uridylyltransferase (EC 2.7.7.10), encoded by 1434652_._3_._peg_._1342 or 1434652_._3_._peg_._1388 or 1434652_._3_._peg_._1531.
- H2O + Stachyose → Galactose + Melitose in the cytosol. a-galactosidase (stachyose) (EC 3.2.1.22), encoded by 1434652_._3_._peg_._1187 or 1434652_._3_._peg_._601.
- H2O + Melibiose ⇌ D-Glucose + Galactose in the cytosol. melibiose galactohydrolase (EC 3.2.1.22), encoded by 1434652_._3_._peg_._1187 or 1434652_._3_._peg_._601.
- ATP + Galactose ⇌ ADP + H+ + D-Galactose 1-phosphate in the cytosol. ATP:D-galactose 1-phosphotransferase (EC 2.7.1.6), encoded by 1434652_._3_._peg_._1344.
- H2O + Melitose → Sucrose + Galactose in the cytosol. Raffinose galactohydrolase (EC 3.2.1.22), encoded by 1434652_._3_._peg_._1187 or 1434652_._3_._peg_._601.
- H2O + Sucrose → D-Glucose + D-Fructose in the cytosol. sucrose glucohydrolase (EC 3.2.1.10, 3.2.1.20, 3.2.1.48), encoded by 1434652_._3_._peg_._818.
- H2O + Lactose-6-phosphate → beta-D-Glucose + 6-Phospho-D-galactose in the cytosol. Lactose 6-phosphate 6-phosphogalactohydrolase (EC 3.2.1.85), encoded by 1434652_._3_._peg_._1417.
- H2O + Manninotriose → Galactose + Melibiose in the cytosol. rxn03838 (EC 3.2.1.22), encoded by 1434652_._3_._peg_._1187 or 1434652_._3_._peg_._601.